# Ribosome - Xanthomonas sp. ISO98C4
KEGG pathway xan03010
Organism: Xanthomonas sp. ISO98C4 (Prokaryotes > Bacteria > other Gammaproteobacteria > Xanthomonas)
The steps and any description are KEGG's general ones. This genome's genes are matched to them by orthology.
Only part of this genome's gene assignments is listed here.
Class: Genetic Information Processing > Translation

[Genes]
  rplQ (AC801_05020): large subunit ribosomal protein L17 [K02879]
  AC801_04975: 50S ribosomal protein L18 [K02881]
  rplT (AC801_09215): large subunit ribosomal protein L20 [K02887]
  AC801_04920: 50S ribosomal protein L22 [K02890]
  rplW (AC801_04905): large subunit ribosomal protein L23 [K02892]
  rplX (AC801_04950): large subunit ribosomal protein L24 [K02895]
  rpmB (AC801_20695): large subunit ribosomal protein L28 [K02902]
  rpmF (AC801_05510): large subunit ribosomal protein L32 [K02911]
  rpmH (AC801_22300): large subunit ribosomal protein L34 [K02914]
  rpmJ (AC801_11830): large subunit ribosomal protein L36 [K02919]
  rplD (AC801_04900): large subunit ribosomal protein L4 [K02926]
  rplL (AC801_04845): large subunit ribosomal protein L7/L12 [K02935]
  rplI (AC801_08220): large subunit ribosomal protein L9 [K02939]
  rpsA (AC801_11820): small subunit ribosomal protein S1 [K02945]
  rpsJ (AC801_04890): small subunit ribosomal protein S10 [K02946]
  AC801_04960: 30S ribosomal protein S14 [K02954]
  rpsP (AC801_06555): small subunit ribosomal protein S16 [K02959]
  rpsR (AC801_08215): small subunit ribosomal protein S18 [K02963]
  rpsU (AC801_19330): small subunit ribosomal protein S21 [K02970]
  AC801_04865: 30S ribosomal protein S7 [K02992]
  AC801_02365: 30S ribosomal protein S9 [K02996]
